One subsystem of AGORA2 Lachnospiraceae bacterium 2 1 46FAA, a genome-scale metabolic model of Lachnospiraceae bacterium 2 1 46FAA, version 2.01: 4 reactions and 2 genes.
Reactions are grouped by the subsystem they have in other AGORA2 strains.

- Water + L-Histidinol phosphate => L-Histidinol + hydrogenphosphate in the cytoplasm. histidinol-phosphatase (EC 3.1.3.15), encoded by Lachnospiraceae_bacterium_2_1_46FAA__.RAST.CDS.1070.
- Water + 1-(5-Phosphoribosyl)-ATP => proton + Diphosphate + 1-(5-Phosphoribosyl)-AMP in the cytoplasm. phosphoribosyl-ATP pyrophosphatase (EC 3.6.1.31), encoded by Lachnospiraceae_bacterium_2_1_46FAA__.RAST.CDS.927 and Lachnospiraceae_bacterium_2_1_46FAA__.RAST.CDS.927.
- Water + 1-(5-Phosphoribosyl)-AMP => 1-(5-Phosphoribosyl)-5-[(5-phosphoribosylamino)methylideneamino]imidazole-4-carboxamide in the cytoplasm. phosphoribosyl-AMP cyclohydrolase (EC 3.5.4.19), encoded by Lachnospiraceae_bacterium_2_1_46FAA__.RAST.CDS.927 and Lachnospiraceae_bacterium_2_1_46FAA__.RAST.CDS.927.
- 1-(5-Phosphoribosyl)-5-[(5-phosphoribosylamino)methylideneamino]imidazole-4-carboxamide <=> 5-[(5-phospho-1-deoxyribulos-1-ylamino)methylideneamino]-1-(5-phosphoribosyl)imidazole-4-carboxamide in the cytoplasm. 1-(5-phosphoribosyl)-5-[(5-phosphoribosylamino)methylideneamino)imidazole-4-carboxamide isomerase (EC 5.3.1.16), encoded by Lachnospiraceae_bacterium_2_1_46FAA__.RAST.CDS.927.

Subsystem: Histidine metabolism